Inositol phosphate metabolism in an organism or community that the file does not name
Subsystem of model_Cauris2020 (icakin/Candidas), a genome-scale metabolic model of an organism or community that the file does not name. It holds 20 reactions and 16 genes.

1. 2-Phospho-D-glycerate <=> 3-Phospho-D-glycerate (R01518__cyto), EC 5.4.2.12, 5.4.2.11
   C00631_2-Phospho-D-glycerate <-> C00197_3-Phospho-D-glycerate  (cytoplasmic)
   Genes: CJI97_004438 or CJI97_003446
   KEGG R01518

2. D-Glyceraldehyde 3-phosphate <=> Glycerone phosphate (R01015__cyto), EC 2.4.1.205
   C00118_D-Glyceraldehyde 3-phosphate <-> C00111_Glycerone phosphate  (cytoplasmic)
   KEGG R01015

3. D-Glucose 6-phosphate <=> 1D-myo-Inositol 3-phosphate (R07324__cyto), EC 5.5.1.4
   C00092_D-Glucose 6-phosphate <-> C04006_1D-myo-Inositol 3-phosphate  (cytoplasmic)
   Genes: CJI97_002817
   KEGG R07324

4. 1D-myo-Inositol 3-phosphate + H2O => myo-Inositol + Orthophosphate (R01187__cyto), EC 3.1.3.25
   C04006_1D-myo-Inositol 3-phosphate + C00001 -> C00009_Orthophosphate + C00137_myo-Inositol  (cytoplasmic)
   KEGG R01187

5. 1-Phosphatidyl-1D-myo-inositol 3,5-bisphosphate + H2O <=> 1-Phosphatidyl-1D-myo-inositol 5-phosphate + Orthophosphate (R10928__cyto), EC 3.1.3.95
   C11556_1-Phosphatidyl-1D-myo-inositol 3,5-bisphosphate + C00001 <-> C11557_1-Phosphatidyl-1D-myo-inositol 5-phosphate + C00009_Orthophosphate  (cytoplasmic)
   Genes: CJI97_004731
   KEGG R10928

6. 1-Phosphatidyl-D-myo-inositol 4,5-bisphosphate + H2O <=> 1-Phosphatidyl-1D-myo-inositol 4-phosphate + Orthophosphate (R04404__cyto), EC 3.1.3.36
   C04637_1-Phosphatidyl-D-myo-inositol 4,5-bisphosphate + C00001 <-> C00009_Orthophosphate + C01277_1-Phosphatidyl-1D-myo-inositol 4-phosphate  (cytoplasmic)
   Genes: CJI97_000505
   KEGG R04404

7. Phosphatidylinositol-3,4,5-trisphosphate + H2O <=> 1-Phosphatidyl-1D-myo-inositol 3,4-bisphosphate + Orthophosphate (R09827__cyto), EC 3.1.3.86, 3.1.3.36
   C05981_Phosphatidylinositol-3,4,5-trisphosphate + C00001 <-> C00009_Orthophosphate + C11554_1-Phosphatidyl-1D-myo-inositol 3,4-bisphosphate  (cytoplasmic)
   Genes: CJI97_000505
   KEGG R09827

8. ATP + 1-Phosphatidyl-D-myo-inositol <=> ADP + 1-Phosphatidyl-1D-myo-inositol 4-phosphate (R03361__cyto), EC 2.7.1.67
   C01194_1-Phosphatidyl-D-myo-inositol + C00002_ATP <-> C00008_ADP + C01277_1-Phosphatidyl-1D-myo-inositol 4-phosphate  (cytoplasmic)
   Genes: CJI97_002490 or CJI97_001150 or CJI97_000474
   KEGG R03361

9. ATP + 1D-myo-Inositol 1,4,5,6-tetrakisphosphate <=> ADP + 1D-myo-Inositol 1,3,4,5,6-pentakisphosphate (R05801__cyto), EC 2.7.1.151
   C11555_1D-myo-Inositol 1,4,5,6-tetrakisphosphate + C00002_ATP <-> C01284_1D-myo-Inositol 1,3,4,5,6-pentakisphosphate + C00008_ADP  (cytoplasmic)
   Genes: CJI97_001944
   KEGG R05801

10. ATP + D-myo-Inositol 1,4,5-trisphosphate <=> ADP + 1D-myo-Inositol 1,4,5,6-tetrakisphosphate (R05800__cyto), EC 2.7.1.151
   C00002_ATP + C01245_D-myo-Inositol 1,4,5-trisphosphate <-> C00008_ADP + C11555_1D-myo-Inositol 1,4,5,6-tetrakisphosphate  (cytoplasmic)
   Genes: CJI97_001944
   KEGG R05800

11. ATP + 1-Phosphatidyl-1D-myo-inositol 4-phosphate => ADP + 1-Phosphatidyl-D-myo-inositol 4,5-bisphosphate (R03469__cyto), EC 2.7.1.68
   C00002_ATP + C01277_1-Phosphatidyl-1D-myo-inositol 4-phosphate -> C04637_1-Phosphatidyl-D-myo-inositol 4,5-bisphosphate + C00008_ADP  (cytoplasmic)
   Genes: CJI97_001903
   KEGG R03469

12. 1-Phosphatidyl-D-myo-inositol 4,5-bisphosphate + H2O <=> D-myo-Inositol 1,4,5-trisphosphate + 1,2-Diacyl-sn-glycerol (R03435__cyto), EC 3.1.4.11
   C04637_1-Phosphatidyl-D-myo-inositol 4,5-bisphosphate + C00001 <-> C01245_D-myo-Inositol 1,4,5-trisphosphate + C00641_1,2-Diacyl-sn-glycerol  (cytoplasmic)
   Genes: CJI97_003947 or CJI97_003945
   KEGG R03435

13. 1-Phosphatidyl-D-myo-inositol + H2O <=> Inositol 1-phosphate + 1,2-Diacyl-sn-glycerol (R03332__cyto), EC 3.1.4.11, 4.6.1.13, 3.1.4.3
   C01194_1-Phosphatidyl-D-myo-inositol + C00001 <-> C01177_Inositol 1-phosphate + C00641_1,2-Diacyl-sn-glycerol  (cytoplasmic)
   Genes: CJI97_003947 or CJI97_003945
   KEGG R03332

14. Inositol 1-phosphate + H2O => myo-Inositol + Orthophosphate (R01185__cyto), EC 3.1.3.25
   C01177_Inositol 1-phosphate + C00001 -> C00009_Orthophosphate + C00137_myo-Inositol  (cytoplasmic)
   KEGG R01185

15. myo-Inositol + Oxygen => D-Glucuronate + H2O (R01184__cyto), EC 1.13.99.1
   C00007_Oxygen + C00137_myo-Inositol -> C00191_D-Glucuronate + C00001  (cytoplasmic)
   Genes: CJI97_003193
   KEGG R01184

16. 1-Phosphatidyl-1D-myo-inositol 3-phosphate + H2O => 1-Phosphatidyl-D-myo-inositol + Orthophosphate (R03363__cyto), EC 3.1.3.64, 3.1.3.67
   C04549_1-Phosphatidyl-1D-myo-inositol 3-phosphate + C00001 -> C01194_1-Phosphatidyl-D-myo-inositol + C00009_Orthophosphate  (cytoplasmic)
   Genes: CJI97_004731
   KEGG R03363

17. ATP + 1-Phosphatidyl-D-myo-inositol => ADP + 1-Phosphatidyl-1D-myo-inositol 3-phosphate (R03362__cyto), EC 2.7.1.137, 2.7.1.154
   C01194_1-Phosphatidyl-D-myo-inositol + C00002_ATP -> C00008_ADP + C04549_1-Phosphatidyl-1D-myo-inositol 3-phosphate  (cytoplasmic)
   Genes: CJI97_003837
   KEGG R03362

18. ATP + 1-Phosphatidyl-1D-myo-inositol 3-phosphate => ADP + 1-Phosphatidyl-1D-myo-inositol 3,5-bisphosphate (R05802__cyto), EC 2.7.1.150
   C00002_ATP + C04549_1-Phosphatidyl-1D-myo-inositol 3-phosphate -> C11556_1-Phosphatidyl-1D-myo-inositol 3,5-bisphosphate + C00008_ADP  (cytoplasmic)
   Genes: CJI97_001601
   KEGG R05802

19. D-myo-Inositol 1,3-bisphosphate + H2O => Inositol 1-phosphate + Orthophosphate (R03330__cyto), EC 3.1.3.64
   C04062_D-myo-Inositol 1,3-bisphosphate + C00001 -> C00009_Orthophosphate + C01177_Inositol 1-phosphate  (cytoplasmic)
   Genes: CJI97_004731
   KEGG R03330

20. CDP-diacylglycerol + myo-Inositol => CMP + 1-Phosphatidyl-D-myo-inositol (R01802__cyto), EC 2.7.8.11
   C00269_CDP-diacylglycerol + C00137_myo-Inositol -> C01194_1-Phosphatidyl-D-myo-inositol + C00055_CMP  (cytoplasmic)
   Genes: CJI97_005306
   KEGG R01802